One subsystem of metannogen (qiqiguana/candor), a genome-scale metabolic model of an organism or community that the file does not name: 15 reactions.
The model file names no subsystems; reactions are grouped by the subsystem or pathway that their identifiers have in BiGG, VMH, KEGG or MetaCyc, so a group may be only a fragment of its pathway.

- ATP + R Mevalonate <-> ADP + R 5 Phosphomevalonate in the cytosol. ATP: R mevalonate 5 phosphotransferase, no gene assigned.
- ATP + R Mevalonate <-> ADP + R 5 Phosphomevalonate in the peroxysome. ATP: R mevalonate 5 phosphotransferase, no gene assigned.
- ATP + R 5 Phosphomevalonate <-> ADP + R 5 Diphosphomevalonate in the peroxysome. ATP: R 5 phosphomevalonate phosphotransferase, no gene assigned.
- ATP + R 5 Diphosphomevalonate <-> CO2 + Isopentenyl_diphosphate + ADP + Orthophosphate in the peroxysome. ATP: R 5 diphosphomevalonate carboxy lyase adding ATP;isopentenyl diphosphate forming ;ATP: R 5 diphosphomevalonate carboxy lyase dehydrating, no gene assigned.
- Dimethylallyl_diphosphate + Isopentenyl_diphosphate <-> Diphosphate + Geranyl_diphosphate in the peroxysome. Dimethylallyl diphosphate:isopentenyl diphosphate dimethylallyltranstransferase, no gene assigned.
- Isopentenyl_diphosphate + Geranyl_diphosphate <-> Diphosphate + trans,trans Farnesyl diphosphate in the peroxysome. Geranyl diphosphate:isopentenyl diphosphate geranyltrans transferase, no gene assigned.
- Isopentenyl_diphosphate <-> Dimethylallyl_diphosphate in the peroxysome. Isopentenyl diphosphate delta3 delta2 isomerase, no gene assigned.
- ATP + R 5 Diphosphomevalonate <-> CO2 + Isopentenyl_diphosphate + ADP + Orthophosphate in the cytosol. ATP: R 5 diphosphomevalonate carboxy lyase adding ATP;isopentenyl diphosphate forming ;ATP: R 5 diphosphomevalonate carboxy lyase dehydrating, no gene assigned.
- Dimethylallyl_diphosphate + Isopentenyl_diphosphate <-> Diphosphate + Geranyl_diphosphate in the cytosol. Dimethylallyl diphosphate:isopentenyl diphosphate dimethylallyltranstransferase, no gene assigned.
- Isopentenyl_diphosphate + Geranyl_diphosphate <-> Diphosphate + trans,trans Farnesyl diphosphate in the cytosol. Geranyl diphosphate:isopentenyl diphosphate geranyltrans transferase, no gene assigned.
- R Mevalonate + CoA + 2 NADP+ <-> S 3 Hydroxy 3 methylglutaryl CoA + 2 NADPH + 2 H+ in the cytosol. R Mevalonate:NADP+ oxidoreductase CoA acylating, no gene assigned.
- R Mevalonate + CoA + 2 NADP+ <-> S 3 Hydroxy 3 methylglutaryl CoA + 2 NADPH + 2 H+ in the microsome. R Mevalonate:NADP+ oxidoreductase CoA acylating, no gene assigned.
- R Mevalonate + CoA + 2 NADP+ <-> S 3 Hydroxy 3 methylglutaryl CoA + 2 NADPH + 2 H+ in the peroxysome. R Mevalonate:NADP+ oxidoreductase CoA acylating, no gene assigned.
- Dimethylallyl_diphosphate + Isopentenyl_diphosphate <-> Diphosphate + Geranyl_diphosphate in the mitochondrium. Dimethylallyl diphosphate:isopentenyl diphosphate dimethylallyltranstransferase, no gene assigned.
- Isopentenyl_diphosphate + Geranyl_diphosphate <-> Diphosphate + trans,trans Farnesyl diphosphate in the mitochondrium. Geranyl diphosphate:isopentenyl diphosphate geranyltrans transferase, no gene assigned.

Subsystem: Terpenoid backbone biosynthesis